Aminoacyl-tRNA biosynthesis in Arabidopsis thaliana
Subsystem of ArabidopsisCoreModel (emilpaulitz/PCM), a genome-scale metabolic model of Arabidopsis thaliana. It holds 5 reactions.

reaction | equation | compartment | EC | gene rule | PMID
R03652: L-glutamine:tRNA(Gln) ligase (AMP-forming) | ATP + L-Glutamine + tRNA(Gln) ⇌ Adenosine 5-phosphate + Diphosphate, Pyrophosphate + Glutaminyl-tRNA | chloroplast | 6.1.1.18 | - | -
R03655: L-histidine:tRNA(His) ligase (AMP-forming) | ATP + L-Histidine + tRNA(His) ⇌ Adenosine 5-phosphate + Diphosphate, Pyrophosphate + L-Histidyl-tRNA(His) | chloroplast | 6.1.1.21 | - | -
R03657: L-leucine:tRNA(Leu) ligase (AMP-forming) | ATP + L-Leucine + tRNA(Leu) ⇌ Adenosine 5-phosphate + Diphosphate, Pyrophosphate + L-Leucyl-tRNA | chloroplast | 6.1.1.4 | - | -
R03660: L-phenylalanine:tRNA(Ala) ligase (AMP-forming) | ATP + L-Phenylalanine + tRNA(Phe) ⇌ Adenosine 5-phosphate + Diphosphate, Pyrophosphate + L-Phenylalanyl-tRNA(Phe) | chloroplast | 6.1.1.20 | - | -
R03663: L-threonine:tRNA(Thr) ligase (AMP-forming) | ATP + L-Threonine + tRNA(Thr) ⇌ Adenosine 5-phosphate + Diphosphate, Pyrophosphate + L-Threonyl-tRNA(Thr) | chloroplast | 6.1.1.3 | - | -